One subsystem of AGORA2 Enterococcus faecium 1231501, a genome-scale metabolic model of Enterococcus faecium 1231501, version 2.01: 6 reactions and 8 genes.

- Formamide ⇌ hydrogen cyanide + H2O in the cytosol. Formamide hydro-lyase, encoded by EFRG_RS19015.
- CO2 + glycolaldehyde → H+ + 3-hydroxypyruvate in the cytosol. Glycoaldehyde:CO2 ligase (EC 4.1.1.40), encoded by WP_002293927.1 or EFRG_RS08815.
- H+ + (S)-lactaldehyde + NADH ⇌ (S)-propane-1,2-diol + NAD+ in the cytosol. lacaldehyde reductase (S-propane-1,2-diol forming) (EC 1.1.1.77), encoded by (WP_002307419.1 or EFRG_RS16110) or (WP_002307419.1 or EFRG_RS16110).
- 2-phosphonatoglycolate(3-) + H2O → glycolate + phosphate in the cytosol. Phosphoglycolate Phosphatase (EC 3.1.3.18), encoded by WP_002291998.1.
- 2-Hydroxy-3-oxopropanoate + H+ + NADH → D-glycerate + NAD+ in the cytosol. tartronate semialdehyde reductase irreversible, encoded by (E6A31_RS04250 or EFRG_RS13610) or (E6A31_RS04250 or EFRG_RS13610).
- 2-Hydroxy-3-oxopropanoate + H+ + NADPH ⇌ D-glycerate + NADP+ in the cytosol. tartronate semialdehyde reductase, NADP (EC 1.1.1.60), encoded by (E6A31_RS04250 or EFRG_RS13610) or (EFRG_RS13610 or E6A31_RS04250).

Genes: EFRG_RS19015, WP_002293927.1, EFRG_RS08815, WP_002307419.1, EFRG_RS16110, WP_002291998.1, E6A31_RS04250, EFRG_RS13610

Subsystem: Glyoxylate and dicarboxylate metabolism